One subsystem of SRR9219929.asm1 (Gibbons-Lab/2021_microbiome_course_data), a genome-scale metabolic model of an organism or community that the file does not name: 3 reactions and 4 genes.
The model file names no subsystems; reactions are grouped by the subsystem or pathway that their identifiers have in BiGG, VMH, KEGG or MetaCyc, so a group may be only a fragment of its pathway.

- 4 Acetamidobutanoate + H2O → 4-Aminobutanoate + Acetate in the cytosol. 4 acetamidobutyrate deacetylase (EC 3.5.1.63), no gene assigned.
- Acetamide + H2O → Acetate + Ammonium in the cytosol. Amidase (EC 3.5.1.4), encoded by k141_207_16 or k141_47_30.
- Choline + NAD+ → Betaine aldehyde + H+ + NADH in the cytosol. Choline dehydrogenase (EC 1.1.1.1), encoded by k141_300_18 or k141_315_1.

Genes: k141_207_16, k141_47_30, k141_300_18, k141_315_1

Subsystem: Other Amino Acid Metabolism